eciML1515_PRESTO (HanhanXioyoge/ECOMAP): Tyrosine, Tryptophan, and Phenylalanine Metabolism
Organism: Escherichia coli str. K-12 substr. MG1655
20 reactions and 15 genes.
The model file names no subsystems; reactions are grouped by the subsystem or pathway that their identifiers have in BiGG, VMH, KEGG or MetaCyc, so a group may be only a fragment of its pathway.

1. 3-dehydroquinate synthase, EC 4.2.3.4
   2-Dehydro-3-deoxy-D-arabino-heptonate 7-phosphate + 0.0693393 prot_P07639 => 3-Dehydroquinate + Phosphate  (cytosol)
   Genes: aroB

2. 3-dehydroquinate dehydratase, irreversible, EC 4.2.1.10
   3-Dehydroquinate + 0.120281 prot_P05194 => 3-Dehydroshikimate + H2O  (cytosol)
   Genes: aroD

3. Prephenate dehydrogenase, EC 1.3.1.12
   NAD+ + Prephenate + 0.432541 prot_P07023 => 3-(4-Hydroxyphenyl)pyruvate + CO2 + NADH  (cytosol)
   Genes: tyrA

4. Prephenate dehydratase, EC 4.2.1.91, 4.2.1.51
   H+ + Prephenate + 0.00619838 prot_P0A9J8 => CO2 + H2O + Phenylpyruvate  (cytosol)
   Genes: pheA

5. Quinate dehydrogenase, EC 1.1.1.24, 1.1.1.282
   NAD+ + Quinate + 36.1435 prot_P0A6D5 => 3-Dehydroquinate + 2 H+ + NADH  (cytosol)
   Genes: ydiB

6. Quinate dehydrogenase (NADP)
   NADP+ + Quinate + 36.1435 prot_P0A6D5 => 3-Dehydroquinate + 2 H+ + NADPH  (cytosol)
   Genes: ydiB

7. Phospho-L-tyrosine phosphatase (periplasmic)
   H2O [periplasm] + Phosphotyrosine [periplasm] + 0.116204 prot_P0AE22 [cytosol] => Phosphate [periplasm] + L-Tyrosine [periplasm]
   Genes: aphA

8. Acetyl-CoA:anthranilate acetyltransferase
   Acetyl-CoA + Anthranilate + 0.464522 prot_P77567 => N-Acetylanthranilate + CoA  (cytosol)
   Genes: nhoA

9. Anthranilate phosphoribosyltransferase, EC 2.4.2.18
   Anthranilate + 5-Phospho-alpha-D-ribose 1-diphosphate + 0.929355 prot_P00904 => Diphosphate + N-(5-Phospho-D-ribosyl)anthranilate  (cytosol)
   Genes: trpD

10. Phosphoribosylanthranilate isomerase (irreversible), EC 5.3.1.24
   N-(5-Phospho-D-ribosyl)anthranilate + 0.34852 prot_P00909 => 1-(2-Carboxyphenylamino)-1-deoxy-D-ribulose 5-phosphate  (cytosol)
   Genes: trpC

11. Indole-3-glycerol-phosphate synthase, EC 4.1.1.48
   1-(2-Carboxyphenylamino)-1-deoxy-D-ribulose 5-phosphate + H+ + 0.693945 prot_P00909 => C'-(3-Indolyl)-glycerol 3-phosphate + CO2 + H2O  (cytosol)
   Genes: trpC

12. Tryptophan synthase (indoleglycerol phosphate), EC 4.2.1.20
   C'-(3-Indolyl)-glycerol 3-phosphate + L-Serine + 0.331006 prot_P0A877 + 0.495321 prot_P0A879 => Glyceraldehyde 3-phosphate + H2O + L-Tryptophan  (cytosol)
   Genes: trpA and trpB

13. Tryptophanase (L-tryptophan), EC 4.1.99.1
   H2O + L-Tryptophan + 0.333163 prot_P0A853 => Indole + Ammonium + Pyruvate  (cytosol)
   Genes: tnaA

14. Tryptophanase (L-tryptophan) (reversible), EC 4.1.99.1
   Indole + Ammonium + Pyruvate + 0.333163 prot_P0A853 => H2O + L-Tryptophan  (cytosol)
   Genes: tnaA

15. Tryptophan synthase (indole), EC 4.2.1.122, 4.2.1.20
   Indole + L-Serine + 9.20279 prot_P0A877 + 13.7712 prot_P0A879 => H2O + L-Tryptophan  (cytosol)
   Genes: trpA and trpB

16. Tryptophan synthase (indoleglycerol phosphate), EC 4.1.2.8, 4.2.1.20
   C'-(3-Indolyl)-glycerol 3-phosphate + 0.0216641 prot_P0A877 + 0.0324185 prot_P0A879 => Glyceraldehyde 3-phosphate + Indole  (cytosol)
   Genes: trpA and trpB

17. Anthranilate synthase, EC 4.1.3.27
   Chorismate + L-Glutamine + 0.082492 prot_P00904 + 0.0833972 prot_P00895 => Anthranilate + L-Glutamate + H+ + Pyruvate  (cytosol)
   Genes: trpD and trpE

18. Chorismate synthase, EC 4.2.3.5
   5-O-(1-Carboxyvinyl)-3-phosphoshikimate + 0.195653 prot_P12008 => Chorismate + Phosphate  (cytosol)
   Genes: aroC

19. 3-phosphoshikimate 1-carboxyvinyltransferase, EC 2.5.1.19
   Phosphoenolpyruvate + Shikimate 5-phosphate + 0.128044 prot_P0A6D3 => 5-O-(1-Carboxyvinyl)-3-phosphoshikimate + Phosphate  (cytosol)
   Genes: aroA

20. 3-phosphoshikimate 1-carboxyvinyltransferase (reversible), EC 2.5.1.19
   5-O-(1-Carboxyvinyl)-3-phosphoshikimate + Phosphate + 0.128044 prot_P0A6D3 => Phosphoenolpyruvate + Shikimate 5-phosphate  (cytosol)
   Genes: aroA

Genes: nhoA, trpD, trpE, aroC, aroB, aroD, trpC, tyrA, pheA, aroA, ydiB, tnaA, trpA, trpB, aphA